A KEGG organism pathway
Organism: Sphingobium sp. MI1205 (Prokaryotes > Bacteria > Alphaproteobacteria > Sphingobium)
The steps and any description are KEGG's general ones. This genome's genes are matched to them by orthology.

## Reaction sequence 1
1. D-Fructose 6-phosphate => D-Glucosamine 6-phosphate. L-Glutamine + D-Fructose 6-phosphate <=> L-Glutamate + D-Glucosamine 6-phosphate (R00768, EC 2.6.1.16). Catalysed by glutamine---fructose-6-phosphate transaminase (isomerizing): K663_05375.
2. D-Glucosamine 6-phosphate => alpha-D-Glucosamine 1-phosphate. alpha-D-Glucosamine 1-phosphate <=> D-Glucosamine 6-phosphate (R02060, EC 5.4.2.10). Catalysed by phosphoglucosamine mutase: glmM (K663_12335).
3. alpha-D-Glucosamine 1-phosphate => N-Acetyl-alpha-D-glucosamine 1-phosphate. Acetyl-CoA + alpha-D-Glucosamine 1-phosphate <=> CoA + N-Acetyl-alpha-D-glucosamine 1-phosphate (R05332, EC 2.3.1.157). Catalysed by bifunctional UDP-N-acetylglucosamine pyrophosphorylase / glucosamine-1-phosphate N-acetyltransferase: glmU (K663_05365).
4. N-Acetyl-alpha-D-glucosamine 1-phosphate => UDP-N-acetyl-alpha-D-glucosamine. UTP + N-Acetyl-alpha-D-glucosamine 1-phosphate <=> Diphosphate + UDP-N-acetyl-alpha-D-glucosamine (R00416, EC 2.7.7.23). Catalysed by bifunctional UDP-N-acetylglucosamine pyrophosphorylase / glucosamine-1-phosphate N-acetyltransferase: glmU.
5. UDP-N-acetyl-alpha-D-glucosamine => UDP-N-acetyl-3-(1-carboxyvinyl)-D-glucosamine. Phosphoenolpyruvate + UDP-N-acetyl-alpha-D-glucosamine <=> UDP-N-acetyl-3-(1-carboxyvinyl)-D-glucosamine + Orthophosphate (R00660, EC 2.5.1.7). Catalysed by UDP-N-acetylglucosamine 1-carboxyvinyltransferase: K663_03070.
6. UDP-N-acetyl-3-(1-carboxyvinyl)-D-glucosamine => UDP-N-acetylmuramate. UDP-N-acetylmuramate + NAD+ <=> UDP-N-acetyl-3-(1-carboxyvinyl)-D-glucosamine + NADH + H+ (R03191, EC 1.3.1.98). Catalysed by UDP-N-acetylmuramate dehydrogenase: murB (K663_12055). Alternatively: UDP-N-acetylmuramate + NADP+ <=> UDP-N-acetyl-3-(1-carboxyvinyl)-D-glucosamine + NADPH + H+ (R03192, EC 1.3.1.98). Catalysed by UDP-N-acetylmuramate dehydrogenase: murB.

## Reaction sequence 2
1. D-Glucose 1-phosphate => dTDP-glucose. dTTP + D-Glucose 1-phosphate <=> Diphosphate + dTDP-glucose (R02328, EC 2.7.7.24). Catalysed by glucose-1-phosphate thymidylyltransferase: K663_12920.
2. dTDP-glucose => dTDP-4-oxo-6-deoxy-D-glucose. dTDP-glucose <=> dTDP-4-oxo-6-deoxy-D-glucose + H2O (R06513, EC 4.2.1.46). Catalysed by dTDP-glucose 4,6-dehydratase: K663_12905.
3. dTDP-4-oxo-6-deoxy-D-glucose <=> dTDP-4-dehydro-beta-L-rhamnose (R06514, EC 5.1.3.13). Catalysed by dTDP-4-dehydrorhamnose 3,5-epimerase: K663_12915.
4. dTDP-4-dehydro-beta-L-rhamnose => dTDP-L-rhamnose. dTDP-L-rhamnose + NADP+ <=> dTDP-4-dehydro-beta-L-rhamnose + NADPH + H+ (R02777, EC 1.1.1.133). Catalysed by dTDP-4-dehydrorhamnose reductase: K663_12910.

## Reaction sequence 3
1. GDP-mannose => GDP-4-dehydro-6-deoxy-D-mannose. GDP-mannose <=> GDP-4-dehydro-6-deoxy-D-mannose + H2O (R00888, EC 4.2.1.47). Catalysed by GDPmannose 4,6-dehydratase: K663_12820.
2. GDP-4-dehydro-6-deoxy-D-mannose => GDP-4-dehydro-3,6-dideoxy-alpha-D-mannose. GDP-4-dehydro-6-deoxy-D-mannose + L-Glutamate <=> GDP-4-dehydro-3,6-dideoxy-alpha-D-mannose + 2-Oxoglutarate + Ammonia (R11409, EC 4.2.1.168). Catalysed by GDP-4-dehydro-6-deoxy-alpha-D-mannose 3-dehydratase: K663_12810.
3. GDP-4-dehydro-3,6-dideoxy-alpha-D-mannose => GDP-beta-L-colitose. GDP-beta-L-colitose + NAD+ <=> GDP-4-dehydro-3,6-dideoxy-alpha-D-mannose + NADH + H+ (R10420, EC 1.1.1.356). Catalysed by GDP-L-colitose synthase: K663_12815. Alternatively: GDP-beta-L-colitose + NADP+ <=> GDP-4-dehydro-3,6-dideoxy-alpha-D-mannose + NADPH + H+ (R10421, EC 1.1.1.356). Catalysed by GDP-L-colitose synthase: K663_12815.

## Reaction sequence 4
1. alpha-D-Glucose => alpha-D-Glucose 6-phosphate. ATP + alpha-D-Glucose <=> ADP + alpha-D-Glucose 6-phosphate (R01786, EC 2.7.1.2). Catalysed by glucokinase: K663_09945.
2. alpha-D-Glucose 6-phosphate => D-Glucose 1-phosphate. D-Glucose 1-phosphate <=> alpha-D-Glucose 6-phosphate (R00959, EC 5.4.2.2). Catalysed by phosphoglucomutase: K663_08090.
3. D-Glucose 1-phosphate => UDP-glucose. UTP + D-Glucose 1-phosphate <=> Diphosphate + UDP-glucose (R00289, EC 2.7.7.9). Catalysed by UTP--glucose-1-phosphate uridylyltransferase: K663_00710.

## Reaction sequence 5
1. D-Fructose 6-phosphate <=> D-Mannose 6-phosphate. D-Mannose 6-phosphate <=> D-Fructose 6-phosphate (R00772, EC 5.3.1.8). Catalysed by mannose-1-phosphate guanylyltransferase / mannose-6-phosphate isomerase: K663_14150.
2. D-Mannose 6-phosphate <=> D-Mannose 1-phosphate (R01818, EC 5.4.2.8). Catalysed by phosphomannomutase: K663_16470.
3. D-Mannose 1-phosphate => GDP-mannose. GTP + D-Mannose 1-phosphate <=> Diphosphate + GDP-mannose (R00885, EC 2.7.7.13). Catalysed by mannose-1-phosphate guanylyltransferase / mannose-6-phosphate isomerase: K663_14150.

## Reaction sequence 6
1. UDP-glucose => UDP-glucuronate. UDP-glucose + H2O + 2 NAD+ <=> UDP-glucuronate + 2 NADH + 2 H+ (R00286, EC 1.1.1.22). Catalysed by UDPglucose 6-dehydrogenase: K663_09305, K663_10750.
2. UDP-glucuronate <=> UDP-D-galacturonate (R01385, EC 5.1.3.6). Catalysed by UDP-glucuronate 4-epimerase: K663_03710.

## Reaction sequence 7
1. UDP-N-acetyl-alpha-D-glucosamine <=> UDP-N-acetyl-D-mannosamine (R00420, EC 5.1.3.14). Catalysed by UDP-N-acetylglucosamine 2-epimerase (non-hydrolysing): K663_10745.
2. UDP-N-acetyl-D-mannosamine => UDP-N-acetyl-D-mannosaminouronate. UDP-N-acetyl-D-mannosamine + 2 NAD+ + H2O <=> UDP-N-acetyl-D-mannosaminouronate + 2 NADH + 2 H+ (R03317, EC 1.1.1.336). Catalysed by UDP-N-acetyl-D-mannosaminuronic acid dehydrogenase: K663_10740.

## Reaction sequence 8 (genes listed for only part of it)
1. D-Glucose 1-phosphate => CDP-glucose. CTP + D-Glucose 1-phosphate <=> Diphosphate + CDP-glucose (R00956, EC 2.7.7.33). Catalysed by glucose-1-phosphate cytidylyltransferase: K663_12445.
2. CDP-glucose => CDP-4-dehydro-6-deoxy-D-glucose. CDP-glucose <=> CDP-4-dehydro-6-deoxy-D-glucose + H2O (R02426, EC 4.2.1.45). Catalysed by CDP-glucose 4,6-dehydratase: K663_12450.
3. CDP-4-dehydro-6-deoxy-D-glucose => CDP-4-dehydro-3,6-dideoxy-D-glucose. CDP-4-dehydro-3,6-dideoxy-D-glucose + NAD+ + H2O <=> CDP-4-dehydro-6-deoxy-D-glucose + NADH + H+ (R03391, EC 1.17.1.1). Catalysed by CDP-4-dehydro-6-deoxyglucose reductase, E1: K663_12455, K663_12810. Alternatively: CDP-4-dehydro-3,6-dideoxy-D-glucose + NADP+ + H2O <=> CDP-4-dehydro-6-deoxy-D-glucose + NADPH + H+ (R03392, EC 1.17.1.1). Catalysed by CDP-4-dehydro-6-deoxyglucose reductase, E1: K663_12455, K663_12810.
4. CDP-4-dehydro-3,6-dideoxy-D-glucose => CDP-3,6-dideoxy-D-glucose. Reaction R04265. No gene is listed for this step.
5. CDP-3,6-dideoxy-D-glucose <=> CDP-3,6-dideoxy-D-mannose (R04266, EC 5.1.3.10). Catalysed by CDP-paratose 2-epimerase: K663_04900.

## Reaction sequence 9 (genes listed for only part of it)
1. D-Ribulose 5-phosphate => D-Arabinose 5-phosphate. D-Arabinose 5-phosphate <=> D-Ribulose 5-phosphate (R01530, EC 5.3.1.13). Catalysed by arabinose-5-phosphate isomerase: K663_03715, K663_12730, K663_12740.
2. D-Arabinose 5-phosphate => 3-Deoxy-D-manno-octulosonate 8-phosphate. 3-Deoxy-D-manno-octulosonate 8-phosphate + Orthophosphate <=> Phosphoenolpyruvate + D-Arabinose 5-phosphate + H2O (R03254, EC 2.5.1.55). Catalysed by 2-dehydro-3-deoxyphosphooctonate aldolase (KDO 8-P synthase): K663_12750, K663_15485.
3. 3-Deoxy-D-manno-octulosonate 8-phosphate => 3-Deoxy-D-manno-octulosonate. Reaction R03350. No gene is listed for this step.
4. 3-Deoxy-D-manno-octulosonate => CMP-3-deoxy-D-manno-octulosonate. CTP + 3-Deoxy-D-manno-octulosonate <=> Diphosphate + CMP-3-deoxy-D-manno-octulosonate (R03351, EC 2.7.7.38). Catalysed by 3-deoxy-manno-octulosonate cytidylyltransferase (CMP-KDO synthetase): K663_03720, K663_12735.

## Reaction sequence 10 (genes listed for only part of it)
1. 1,6-Anhydro-N-acetyl-beta-muramate => N-Acetylmuramic acid 6-phosphate. ATP + 1,6-Anhydro-N-acetyl-beta-muramate + H2O <=> ADP + N-Acetylmuramic acid 6-phosphate (R12755, EC 2.7.1.170). Catalysed by anhydro-N-acetylmuramic acid kinase: anmK (K663_06810).
2. N-Acetylmuramic acid 6-phosphate => N-Acetylmuramate. Reaction R11785. No gene is listed for this step.
3. N-Acetylmuramate => N-Acetylmuramic acid alpha-1-phosphate. N-Acetylmuramate + ATP <=> N-Acetylmuramic acid alpha-1-phosphate + ADP (R11024, EC 2.7.1.221). Catalysed by N-acetylmuramate 1-kinase: K663_07645.
4. N-Acetylmuramic acid alpha-1-phosphate => UDP-N-acetylmuramate. N-Acetylmuramic acid alpha-1-phosphate + UTP <=> UDP-N-acetylmuramate + Diphosphate (R11025, EC 2.7.7.99). Catalysed by N-acetyl-alpha-D-muramate 1-phosphate uridylyltransferase: K663_07640.

## Further reactions
  UDP-glucuronate => UDP-D-xylose. UDP-glucuronate <=> UDP-D-xylose + CO2 (R01384, EC 4.1.1.35). Catalysed by UDP-glucuronate decarboxylase: K663_04925.
  GDP-4-dehydro-6-deoxy-D-mannose => GDP-L-fucose. GDP-L-fucose + NADP+ <=> GDP-4-dehydro-6-deoxy-D-mannose + NADPH + H+ (R05692, EC 1.1.1.271). Catalysed by GDP-L-fucose synthase: K663_12815.
  UDP-glucose <=> UDP-alpha-D-galactose (R00291, EC 5.1.3.2). Catalysed by UDP-glucose 4-epimerase: K663_09910.
  D-Glucose 1-phosphate => ADP-glucose. ATP + D-Glucose 1-phosphate <=> Diphosphate + ADP-glucose (R00948, EC 2.7.7.27). Catalysed by glucose-1-phosphate adenylyltransferase: glgC (K663_07095).
  dTDP-6-deoxy-beta-L-talose <=> dTDP-L-rhamnose (R10279, EC 5.1.3.25). Catalysed by dTDP-L-rhamnose 4-epimerase: K663_04895.
  alpha-D-Glucose 6-phosphate <=> D-Fructose 6-phosphate (R13199, EC 5.3.1.9). Catalysed by glucose-6-phosphate isomerase: pgi (K663_07790).
  N-Acetyl-D-glucosamine => N-Acetyl-alpha-D-glucosamine 1-phosphate. N-Acetyl-D-glucosamine + ATP <=> N-Acetyl-alpha-D-glucosamine 1-phosphate + ADP (R08968, EC 2.7.1.162, 2.7.1.-). Catalysed by N-acetylmuramate 1-kinase: K663_07645.

This pathway is Biosynthesis of nucleotide sugars - Sphingobium sp. MI1205.
KEGG pathway spmi01250
Class: Pathway map

## Modules complete in this genome
  UDP-Glc biosynthesis, Glc => UDP-Glc (M00549)
  dTDP-L-Rha biosynthesis, Glc-1P => dTDP-L-Rha (M00793)
  UDP-GlcNAc biosynthesis, prokaryotes, Fru-6P => UDP-GlcNAc (M00909)
  UDP-MurNAc biosynthesis, Fru-6P => UDP-MurNAc (M00995)
  GDP-L-Fuc biosynthesis, GDP-Man => GDP-L-Fuc (M01016)
  UDP-GlcA/GalA biosynthesis, UDP-Glc => UDP-GlcA => UDP-GalA (M00999)
  GDP-L-Col biosynthesis, GDP-Man => GDP-L-Col (M01017)
  UDP-ManNAcA biosynthesis, UDP-GlcNAc => UDP-ManNAcA (M01014)
  GDP-Man biosynthesis, Fru-6P => GDP-Man (M01000)
